A KEGG organism pathway
Organism: Mycobacterium tuberculosis KZN 1435 (Prokaryotes > Bacteria > Actinomycetota > Mycobacterium)
Projected from a reference pathway through KEGG orthologs, so not all of it need apply to this organism.

Reactions:
  Propenoyl-CoA <=> 3-Hydroxypropionyl-CoA. 3-Hydroxypropionyl-CoA <=> Propenoyl-CoA + H2O (R03045, EC 4.2.1.17). Catalysed by enoyl-CoA hydratase: TBMG_00930, TBMG_01488, TBMG_02510, TBMG_02917; 3-hydroxyacyl-CoA dehydrogenase / enoyl-CoA hydratase / 3-hydroxybutyryl-CoA epimerase: TBMG_03130.
  3-Oxopropanoate => Acetyl-CoA. 3-Oxopropanoate + CoA + NAD+ <=> Acetyl-CoA + CO2 + NADH + H+ (R00705, EC 1.2.1.18, 1.2.1.27). Catalysed by malonate-semialdehyde dehydrogenase (acetylating) / methylmalonate-semialdehyde dehydrogenase: TBMG_00767.
  3-Oxopropanoate => Acetyl-CoA. 3-Oxopropanoate + CoA + NADP+ <=> Acetyl-CoA + CO2 + NADPH + H+ (R00706, EC 1.2.1.18). Catalysed by malonate-semialdehyde dehydrogenase (acetylating) / methylmalonate-semialdehyde dehydrogenase: TBMG_00767.
  beta-Alanine <=> 3-Oxopropanoate. beta-Alanine + 2-Oxoglutarate <=> 3-Oxopropanoate + L-Glutamate (R00908, EC 2.6.1.19). Catalysed by 4-aminobutyrate aminotransferase / (S)-3-amino-2-methylpropionate transaminase / 5-aminovalerate transaminase: TBMG_01383.
  beta-Alanine => Pantothenate. ATP + (R)-Pantoate + beta-Alanine <=> AMP + Diphosphate + Pantothenate (R02473, EC 6.3.2.1). Catalysed by pantoate--beta-alanine ligase: TBMG_03640.
  L-Aspartate => beta-Alanine. L-Aspartate <=> beta-Alanine + CO2 (R00489, EC 4.1.1.11, 4.1.1.15). Catalysed by aspartate 1-decarboxylase: TBMG_03639; glutamate decarboxylase: TBMG_03480.
  3-Aminopropanal => beta-Alanine. 3-Aminopropanal + NAD+ + H2O <=> beta-Alanine + NADH + H+ (R00904, EC 1.2.1.3). Catalysed by aldehyde dehydrogenase (NAD+): TBMG_00148, TBMG_00224, TBMG_00783.
  4-Aminobutyraldehyde => 4-Aminobutanoate. 4-Aminobutyraldehyde + NAD+ + H2O <=> 4-Aminobutanoate + NADH + H+ (R02549, EC 1.2.1.3). Catalysed by aldehyde dehydrogenase (NAD+): TBMG_00148, TBMG_00224, TBMG_00783.

This pathway is beta-Alanine metabolism - Mycobacterium tuberculosis KZN 1435.
KEGG pathway mtb00410
Class: Metabolism > Metabolism of other amino acids
